Selenium Metabolism (SMP0472675)

Organism: Escherichia coli SE15
Category: Metabolite Pathway / Metabolic
Propagated by homology from SMP0001908

Summary:
The selenium metabolism begins with the introduction of selenate and selenite to the cytosol through a sulphate permease system. Once in the cell, selenate can be reduced to selenite through nitrate reductases A and Z. Selenite then interacts with glutathione and 2 hydrogen ions resulting in the release of 2 water molecules, a hydroxide molecule, a glutathione disulfide and a selenodiglutathione. The latter compound then reacts with NADPH+H resulting in the release of a NADP, a glutathione and a glutathioselenol. Glutathiolselenol can then be oxidize resulting in a a glutathiolselenol ion which can then interact with a water molecule resulting in a release of glutathion and selenium Glutathiolselenol can also react with NADPH and hydrogen ion resulting in a release of glutathione, NADP, a hydroxide molecule and a hydrogen selenide. This compound can react in a reversible reaction by being oxidized resulting in a hydrogen selenide ion . This compound can then be phosphorylated by interacting with an ATP and releasing a AMP, a phosphate and a selenophosphate.

References:
PMID 2233673, PMID 2674654, PMID 8905232, PMID 9278503, PMID 2832376, PMID 9097039, PMID 16738553, PMID 9097040